Path2Models BMID000000141443: Peptidoglycan biosynthesis
Organism: Neisseria meningitidis serogroup C / serotype 2a (strain ATCC 700532 / FAM18)
14 reactions and 20 genes.
The model assigns no subsystems; reactions are grouped by the KEGG pathway of their KEGG reaction, so a group may be only a fragment of its pathway. Arrows are two-way because the pipeline did not curate directions.

- H(+) + UDP-N-acetylmuramoyl-L-alanyl-D-glutamyl-6-carboxy-L-lysyl-D-alanyl-D-alanine + ADP + phosphate ⇌ UDP-N-acetylmuramoyl-L-alanyl-D-gamma-glutamyl-meso-2,6-diaminoheptanedioate(4-) + ATP + D-alanyl-D-alanine in the intracellular. UDP-N-acetylmuramoyl-L-alanyl-D-glutamyl-meso-2,6-diaminoheptanedioate:D-alanyl-D-alanine ligase(ADP-forming) (EC 6.3.2.10, 6.3.2.15), encoded by NMC1749 or MetaCyc_GJDX_1649_MONOMER.
- H(+) + D-alanyl-D-alanine + ADP + phosphate ⇌ 2 D-alanine zwitterion + ATP in the intracellular. D-alanine:D-alanine ligase (ADP-forming) (EC 6.3.2.4), encoded by NMC1740 or MetaCyc_GJDX_1641_MONOMER.
- H(+) + ADP + UDP-N-acetyl-alpha-D-muramoyl-L-alanyl-gamma-D-glutamyl-L-lysyl-D-alanyl-D-alanine + phosphate ⇌ ATP + D-alanyl-D-alanine + UDP-N-acetylmuramoyl-L-alanyl-D-gamma-glutamyl-L-lysine(3-) in the intracellular. UDP-N-acetylmuramoyl-L-alanyl-D-glutamyl-L-lysine:alanyl-D-alanine ligase (ADP-forming) (EC 6.3.2.10), encoded by NMC1749.
- H(+) + UDP-N-acetylmuramoyl-L-alanyl-D-gamma-glutamyl-meso-2,6-diaminoheptanedioate(4-) + ADP + phosphate ⇌ ATP + meso-2,6-diaminopimelic acid dizwitterion + UDP-N-acetylmuramoyl-L-alanyl-D-glutamate(4-) in the intracellular. UDP-N-acetylmuramoyl-L-alanyl-D-glutamate:(L)-meso-2,6-diaminoheptanedioate gamma-ligase (ADP-forming) (EC 6.3.2.13), encoded by NMC1751 or MetaCyc_GJDX_1651_MONOMER.
- H(+) + ADP + phosphate + UDP-N-acetylmuramoyl-L-alanyl-D-glutamate(4-) ⇌ UDP-N-acetylmuramoyl-L-alaninate(3-) + ATP + D-glutamate in the intracellular. UDP-N-acetylmuramoyl-L-alanine:D-glutamate ligase(ADP-forming) (EC 6.3.2.9), encoded by NMC1745 or MetaCyc_GJDX_1645_MONOMER.
- H(+) + UDP-N-acetylmuramoyl-L-alaninate(3-) + ADP + phosphate ⇌ ATP + L-alanine zwitterion + UDP-N-acetyl-alpha-D-muramate in the intracellular. UDP-N-acetylmuramate:L-alanine ligase (ADP-forming) (EC 6.3.2.8), encoded by NMC1741 or MetaCyc_GJDX_1642_MONOMER.
- H(+) + NADH(2-) + UDP-N-acetyl-3-O-(1-carboxylatovinyl)-alpha-D-glucosamine ⇌ UDP-N-acetyl-alpha-D-muramate + NAD(+) in the intracellular. UDP-N-acetylmuramate:NADP+ oxidoreductase (EC 1.1.1.158), encoded by NMC0762.
- H(+) + UDP-N-acetyl-3-O-(1-carboxylatovinyl)-alpha-D-glucosamine + NADPH ⇌ NADP(+) + UDP-N-acetyl-alpha-D-muramate in the intracellular. UDP-N-acetylmuramate:NADP+ oxidoreductase (EC 1.1.1.158), encoded by NMC0762 or MetaCyc_GJDX_746_MONOMER.
- H2O + Undecaprenyl diphosphate ⇌ H(+) + ditrans,octacis-undecaprenyl phosphate + phosphate in the intracellular. undecaprenyl-diphosphate phosphohydrolase (EC 3.6.1.27), encoded by NMC1759 or MetaCyc_GJDX_1659_MONOMER.
- undecaprenyldiphosphonato-N-acetylmuramoyl-L-alanyl-D-gamma-glutamyl-L-lysyl-D-alanyl-D-alanine + UMP(2-) ⇌ UDP-N-acetyl-alpha-D-muramoyl-L-alanyl-gamma-D-glutamyl-L-lysyl-D-alanyl-D-alanine + ditrans,octacis-undecaprenyl phosphate in the intracellular. UDPMurAc(oyl-L-Ala-D-gamma-Glu-L-Lys-D-Ala-D-Ala):undecaprenyl-phosphate phospho-N-acetylmuramoyl-pentapeptide-transferase (EC 2.7.8.13), encoded by NMC1747.
- UDP-N-acetylmuramoyl-L-alanyl-D-glutamyl-6-carboxy-L-lysyl-D-alanyl-D-alanine + ditrans,octacis-undecaprenyl phosphate ⇌ N-acetylmuramoyl-L-alanyl-D-glutamyl-meso-2,6-diaminopimelyl-D-alanyl-D-alanine-diphosphoundecaprenol + UMP(2-) in the intracellular. UDP-N-acetylmuramoyl-L-alanyl-gamma-D-glutamyl-meso-2,6-diaminopimeloyl-D-alanyl-D-alanine:undecaprenyl-phosphate phospho-N-acetylmuramoyl-pentapeptide-transferase (EC 2.7.8.13), encoded by NMC1747 or MetaCyc_GJDX_1647_MONOMER.
- H(+) + N-acetylmuramoyl-L-alanyl-D-glutamyl-meso-2,6-diaminopimelyl-D-alanyl-D-alanine-diphosphoundecaprenyl-N-acetylglucosamine + UDP ⇌ N-acetylmuramoyl-L-alanyl-D-glutamyl-meso-2,6-diaminopimelyl-D-alanyl-D-alanine-diphosphoundecaprenol + UDP-N-acetyl-alpha-D-glucosamine(2-) in the intracellular. UDP-N-acetyl-D-glucosamine:undecaprenyl-diphospho-N-acetylmuramoyl-L-alanyl-gamma-D-glutamyl-meso-2,6-diaminopimeloyl-D-alanyl-D-alanine 4-beta-N-acetylglucosaminlytransferase (EC 2.4.1.227), encoded by NMC1742 or MetaCyc_GJDX_1643_MONOMER.
- UDP-N-acetyl-alpha-D-glucosamine(2-) + phosphoenolpyruvate ⇌ UDP-N-acetyl-3-O-(1-carboxylatovinyl)-alpha-D-glucosamine + phosphate in the intracellular. Phosphoenolpyruvate:UDP-N-acetyl-D-glucosamine 1-carboxyvinyl-transferase (EC 2.5.1.7), encoded by NMC2149 or MetaCyc_GJDX_2042_MONOMER.
- H(+) + undecaprenyldiphosphonato-N-acetyl-(N-acetylglucosaminyl)muramoyl-L-alanyl-gamma-D-glutamyl-L-lysyl-D-alanyl-D-alanine + UDP ⇌ undecaprenyldiphosphonato-N-acetylmuramoyl-L-alanyl-D-gamma-glutamyl-L-lysyl-D-alanyl-D-alanine + UDP-N-acetyl-alpha-D-glucosamine(2-) in the intracellular. UDP-N-acetyl-D-glucosamine:N-acetyl-alpha-D-muramyl(oyl-L-Ala-gamma-D-Glu-L-Lys-D-Ala-D-Ala)-diphosphoundecaprenol 4-beta-N-acetylglucosaminlytransferase (EC 2.4.1.227), encoded by NMC1742 or MetaCyc_GJDX_1643_MONOMER.